Phenylpropanoid biosynthesis in Legionella longbeachae
Subsystem of 450.90 (emmamglass/PATHGENN), a genome-scale metabolic model of Legionella longbeachae. It holds 4 reactions and 3 genes.
The model file names no subsystems; reactions are grouped by the subsystem or pathway that their identifiers have in BiGG, VMH, KEGG or MetaCyc, so a group may be only a fragment of its pathway.
The model names genes by KEGG entries, such as lxy:O159_27230. These are probably homologs, not this organism's own genes.

1. Beta-D-Glucosyl-2-Coumarinate Glucohydrolase, EC 3.2.1.21
   beta-D-Glucosyl-2-coumarinate + H2O ⇌ beta-D-Glucose + 2-Coumarinate  (cytosol)
   Genes: lxy:O159_27230

2. phenylacrylic acid decarboxylase, EC 4.1.1.-
   4-Coumarate + H+ → 4-Vinylphenol + CO2  (cytosol)
   Genes: llo:LLO_3128

3. rxn02415, EC 4.1.1.-
   Caffeate + H+ → 3,4-Dihydroxystyrene + CO2  (cytosol)
   Genes: llo:LLO_3128

4. S-Adenosyl-L-Methionine:Caffeoyl-Coa 3-O-Methyltransferase, EC 2.1.1.104
   5-Hydroxyferuloyl-CoA + S-Adenosyl-L-methionine ⇌ Sinapoyl-CoA + S-Adenosyl-homocysteine + H+  (cytosol)
   Genes: npu:Npun_R3683